One subsystem of output_orthofinder_from_LF82 (PaulineGHG/aucomana), a genome-scale metabolic model of an organism or community that the file does not name: 3 reactions and 7 genes.

- glycine + H+ + a [glycine-cleavage complex H protein] N6-[(R)-lipoyl]-L-lysine <=> a [glycine-cleavage complex H protein] N6-aminomethyldihydrolipoyl-L-lysine + CO2 in the cytosol. glycine dehydrogenase [decarboxylating], encoded by (UTI89_C2932) or (UTI89_C3289) or (UTI89_C3288).
- a [glycine-cleavage complex H protein] N6-aminomethyldihydrolipoyl-L-lysine + a tetrahydrofolate <=> a [glycine-cleavage complex H protein] N6-dihydrolipoyl-L-lysine + a 5,10-methylenetetrahydrofolate + ammonium in the cytosol. glycine cleavage system H protein, encoded by (UTI89_C3290) or (UTI89_C2933) or (UTI89_C3289).
- a [glycine-cleavage complex H protein] N6-dihydrolipoyl-L-lysine + NAD+ <=> a [glycine-cleavage complex H protein] N6-[(R)-lipoyl]-L-lysine + NADH + H+ in the cytosol. Dihydrolipoyl dehydrogenase, encoded by (UTI89_C0129) or (UTI89_C3289) or (UTI89_C5027).

Subsystem: glycine biosynthesis II